One subsystem of AGORA2 Klebsiella pneumoniae subsp pneumoniae KPNIH6, a genome-scale metabolic model of Klebsiella pneumoniae subsp pneumoniae KPNIH6, version 2.01: 17 reactions and 22 genes.
Reactions are grouped by the subsystem they have in other AGORA2 strains.

- Water + 1-phosphatidyl-1D-myo-inositol 3,4-bisphosphate(5-) => 1-phosphatidyl-1D-myo-inositol 3-phosphate(3-) + hydrogenphosphate in the cytoplasm. 1-Phosphatidyl-1D-Myo-Inositol-3, 4-Bisphosphate 4-Phosphohydrolase (EC 3.1.3.66), encoded by KPNIH6_RS07100. Rhea 17196; KEGG R07299.
- Water + 1-phosphatidyl-1D-myo-inositol 3,4-bisphosphate(5-) => 1-phosphatidyl-1D-myo-inositol 4-phosphate(3-) + hydrogenphosphate in the cytoplasm. Phosphatidylinositol-3, 4, 5-Trisphosphate 3-Phosphatase (EC 3.1.3.67), encoded by WP_004140335.1.
- ATP + 1-phosphatidyl-1D-myo-inositol 4-phosphate(3-) <=> ADP + proton + phosphatidylinositol 4,5-bisphosphate in the cytoplasm. ATP:1-phosphatidyl-1D-myo-inositol-4-phosphate 5-phosphotransferase, encoded by WP_002920267.1.
- Water + 1D-myo-Inositol 1,3-bisphosphate => 1D-myo-inositol 1-phosphate(2-) + hydrogenphosphate in the cytoplasm. Inositol-1, 3-Bisphosphate 3-Phosphatase (EC 3.1.3.64), encoded by WP_004140335.1. MetaNetX MNXR101563.
- Water + 1D-myo-inositol 1-phosphate(2-) => myo-inositol + hydrogenphosphate in the cytoplasm. Myo-Inositol 1-Phosphatase (EC 3.1.3.25), encoded by KPNIH6_RS13805 or KPNIH6_RS17395 or KPNIH6_RS08215. Rhea 27673; KEGG R01185; MetaNetX MNXR101570.
- myo-inositol + Nicotinamide adenine dinucleotide => 2-Inosose + proton + Nicotinamide adenine dinucleotide - reduced in the cytoplasm. inositol 2 dehydrogenase (EC 1.1.1.18), encoded by KPNIH6_RS11645 or KPNIH6_RS11635 or WP_004152192.1. MetaNetX MNXR3109.
- 2-Inosose => D-2,3-Diketo 4-deoxy-epi-inositol + Water in the cytoplasm. 2-Inosose dehydratase (EC 4.2.1.44), encoded by KPNIH6_RS05055 or KPNIH6_RS09560 or KPNIH6_RS11650. MetaNetX MNXR73960.
- D-2,3-Diketo 4-deoxy-epi-inositol + Water => 2-deoxy-5-keto-D-gluconic acid + proton in the cytoplasm. D-2,3-Diketo 4-deoxy-epi-inositol dehydratase (EC 3.7.1), encoded by KPNIH6_RS05040. MetaNetX MNXR87216.
- 5-Deoxy glucuronic acid <=> 2-deoxy-5-keto-D-gluconic acid in the cytoplasm. 5-deoxy-glucuronate isomerase (EC 5.3.1.-) (EC 5.3.1.30), encoded by KPNIH6_RS04115 or WP_002886959.1. MetaNetX MNXR18179.
- ATP + 2-deoxy-5-keto-D-gluconic acid => ADP + 6-phosphonato-5-dehydro-2-deoxy-D-gluconate(3-) + proton in the cytoplasm. 2-Deoxy-5-Keto-D-gluconate kinase (EC 2.7.1.92), encoded by (KPNIH6_RS04115 or WP_002886959.1) and KPNIH6_RS05035. MetaNetX MNXR8291.
- 6-phosphonato-5-dehydro-2-deoxy-D-gluconate(3-) => Dihydroxyacetone phosphate + 3-oxopropanoate in the cytoplasm. 2-Deoxy-5-keto-D-gluconate 6-phosphate aldolase (EC 4.1.2.29), no gene assigned. MetaNetX MNXR7164.
- D-2,3-Diketo 4-deoxy-epi-inositol + Water => 5-Deoxy glucuronic acid + proton in the cytoplasm. D-2,3-Dikety 4-deoxy-epi-inisitol dehydratase (EC 3.7.1.22), encoded by KPNIH6_RS05040 or KPNIH6_RS01980. MetaNetX MNXR75503.
- ATP + 1D-myo-inositol 1,4,5-trisphosphate(6-) => ADP + proton + 1D-myo-inositol 1,3,4,5-tetrakisphosphate(8-) in the cytoplasm. Inositol-1, 4, 5-Trisphosphate 3-Kinase, encoded by KPNIH6_RS26540 or WP_002898174.1. MetaNetX MNXR101564.
- Water + 1D-myo-Inositol 3,4-bisphosphate => 1D-myo-inositol 3-phosphate(2-) + hydrogenphosphate in the cytoplasm. Inositol-3, 4-Bisphosphate 4-Phosphatase (EC 3.1.3.66), encoded by KPNIH6_RS07100. MetaNetX MNXR100776.
- Water + 1D-myo-inositol 3-phosphate(2-) => myo-inositol + hydrogenphosphate in the cytoplasm. Myo-Inositol 3-Phosphatase (EC 3.1.3.25), encoded by KPNIH6_RS08215 or KPNIH6_RS17395 or KPNIH6_RS13805. Rhea 30742; KEGG R01187; MetaNetX MNXR101574.
- Water + 1D-myo-inositol 4-phosphate(2-) => myo-inositol + hydrogenphosphate in the cytoplasm. Myo-Inositol 4-Phosphatase (EC 3.1.3.25), encoded by KPNIH6_RS13805 or KPNIH6_RS17395 or KPNIH6_RS08215. Rhea 30738; KEGG R01186; MetaNetX MNXR101579.
- Water + myo-inositol hexakisphosphate(12-) <=> myo-inositol 1,3,4,5,6-pentakisphosphate(10-) + hydrogenphosphate in the cytoplasm. myo-Inositol-hexakisphosphate 6-phosphohydrolase, encoded by KPNIH6_RS06765 or KPNIH6_RS21335 or WP_002887797.1.

Subsystem: Inositol phosphate metabolism